# Lipopolysaccharide Biosynthesis III (SMP0501608)

Organism: Escherichia coli str. K-12 substr. DH10B
Category: Metabolite Pathway / Metabolic

## Description
E. coli lipid A is synthesized on the cytoplasmic surface of the inner membrane. The pathway can start from the fructose 6-phosphate that is either produced in the glycolysis and pyruvate dehydrogenase or be obtained from the interaction with D-fructose interacting with a mannose PTS permease. Fructose 6-phosphate interacts with L-glutamine through a D-fructose-6-phosphate aminotransferase resulting into a L-glutamic acid and a glucosamine 6-phosphate. The latter compound is isomerized through a phosphoglucosamine mutase resulting a glucosamine 1-phosphate. This compound is acetylated, interacting with acetyl-CoA through a bifunctional protein glmU resulting in a Coenzyme A, hydrogen ion and N-acetyl-glucosamine 1-phosphate. This compound interact with UTP and hydrogen ion through the bifunctional protein glmU resulting in a pyrophosphate and a UDP-N-acetylglucosamine. This compound interacts with (3R)-3-hydroxymyristoyl-[acp] through an UDP-N-acetylglucosamine acyltransferase resulting in a holo-[acp] and a UDP-3-O[(3R)-3-hydroxymyristoyl]-N-acetyl-alpha-D-glucosamine. This compound interacts with water through UDP-3-O-acyl-N-acetylglucosamine deacetylase resulting in an acetic acid and UDP-3-O-(3-hydroxymyristoyl)-α-D-glucosamine. The latter compound interacts with (3R)-3-hydroxymyristoyl-[acp] through UDP-3-O-(R-3-hydroxymyristoyl)-glucosamine N-acyltransferase releasing a hydrogen ion, a holo-acp and UDP-2-N,3-O-bis[(3R)-3-hydroxytetradecanoyl]-α-D-glucosamine. The latter compound is hydrolase by interacting with water and a UDP-2,3-diacylglucosamine hydrolase resulting in UMP, hydrogen ion and 2,3-bis[(3R)-3-hydroxymyristoyl]-α-D-glucosaminyl 1-phosphate. This last compound then interacts with a UDP-2-N,3-O-bis[(3R)-3-hydroxytetradecanoyl]-α-D-glucosamine through a lipid A disaccharide synthase resulting in a release of UDP, hydrogen ion and a lipid A disaccharide. The lipid A disaccharide is phosphorylated by an ATP mediated tetraacyldisaccharide 4'-kinase resulting in the release of hydrogen ion and lipid IVA. A D-ribulose 5-phosphate is isomerized with D-arabinose 5-phosphate isomerase 2 to result in a D-arabinose 5-phosphate. This compounds interacts with water and phosphoenolpyruvic acid through a 3-deoxy-D-manno-octulosonate 8-phosphate synthase resulting in the release of phosphate and 3-deoxy-D-manno-octulosonate 8-phosphate. This compound interacts with water through a 3-deoxy-D-manno-octulosonate 8-phosphate phosphatase thus releasing a phosphate and a 3-deoxy-D-manno-octulosonate. The latter compound interacts with CTP through a 3-deoxy-D-manno-octulosonate cytidylyltransferase resulting in a pyrophosphate and CMP-3-deoxy-α-D-manno-octulosonate. CMP-3-deoxy-α-D-manno-octulosonate and lipid IVA interact with each other through a KDO transferase resulting in CMP, hydrogen ion and alpha-Kdo-(2-->6)-lipid IVA. The latter compound reacts with CMP-3-deoxy-α-D-manno-octulosonate through a KDO transferase resulting in a CMP, hydrogen ion, and a a-Kdo-(2->4)-a-Kdo-(2->6)-lipid IVA. The latter compound can either react with a palmitoleoyl-acp through a palmitoleoyl acyltransferase resulting in the release of a holo-acyl carriere protein and a Kdo2-palmitoleoyl-lipid IVa which in turn reacts with a myristoyl-acp through a myristoyl-acp dependent acyltransferase resulting in a release of a holo-acp and a Kdo2-lipid A, cold adapted, or it can interact with a dodecanoyl-[acp] lauroyl acyltransferase resulting in a holo-[acp] and a (KDO)2-(lauroyl)-lipid IVA. The latter compound reacts with a myristoyl-[acp] through a myristoyl-acyl carrier protein (ACP)-dependent acyltransferase resulting in a holo-[acp], (KDO)2-lipid A. The latter compound reacts with ADP-L-glycero-beta-D-manno-heptose through ADP-heptose:LPS heptosyltransferase I resulting hydrogen ion, ADP, heptosyl-KDO2-lipid A. The latter compound interacts with ADP-L-glycero-beta-D-manno-heptose through ADP-heptose:LPS heptosyltransferase II resulting in ADP, hydrogen ion and (heptosyl)2-Kdo2-lipid A. The latter compound UDP-glucose interacts with (heptosyl)2-Kdo2-lipid A resulting in UDP, hydrogen ion and glucosyl-(heptosyl)2-Kdo2-lipid A. Glucosyl-(heptosyl)2-Kdo2-lipid A (Escherichia coli) is phosphorylated through an ATP-mediated lipopolysaccharide core heptose (I) kinase resulting in ADP, hydrogen ion and glucosyl-(heptosyl)2-Kdo2-lipid A-phosphate. The latter compound interacts with ADP-L-glycero-beta-D-manno-heptose through a lipopolysaccharide core heptosyl transferase III resulting in ADP, hydrogen ion, and glucosyl-(heptosyl)3-Kdo2-lipid A-phosphate. The latter compound is phosphorylated through an ATP-driven lipopolysaccharide core heptose (II) kinase resulting in ADP, hydrogen ion and glucosyl-(heptosyl)3-Kdo2-lipid A-bisphosphate. The latter compound interacts with UDP-alpha-D-galactose through a UDP-D-galactose:(glucosyl)lipopolysaccharide-1,6-D-galactosyltransferase resulting in a UDP, a hydrogen ion and a galactosyl-glucosyl-(heptosyl)3-Kdo2-lipid A-bisphosphate. The latter compound interacts with UDP-glucose through a (glucosyl)LPS α-1,3-glucosyltransferase resulting in a hydrogen ion, a UDP and galactosyl-(glucosyl)2-(heptosyl)3-Kdo2-lipid A-bisphosphate. This compound then interacts with UDP-glucose through a UDP-glucose:(glucosyl)LPS α-1,2-glucosyltransferase resulting in UDP, a hydrogen ion and galactosyl-(glucosyl)3-(heptosyl)3-Kdo2-lipid A-bisphosphate. This compound then interacts with ADP-L-glycero-beta-D-manno-heptose through a lipopolysaccharide core biosynthesis; heptosyl transferase IV; probably hexose transferase resulting in a Lipid A-core. A lipid A-core is then exported into the periplasmic space by a lipopolysaccharide ABC transporter. The lipid A-core is then flipped to the outer surface of the inner membrane by the ATP-binding cassette (ABC) transporter, MsbA. An additional integral membrane protein, YhjD, has recently been implicated in LPS export across the IM. The smallest LPS derivative that supports viability in E. coli is lipid IVA. However, it requires mutations in either MsbA or YhjD, to suppress the normally lethal consequence of an incomplete lipid A . Recent studies with deletion mutants implicate the periplasmic protein LptA, the cytosolic protein LptB, and the IM proteins LptC, LptF, and LptG in the subsequent transport of nascent LPS to the outer membrane (OM), where the LptD/LptE complex flips LPS to the outer surface.

## References
PMID 28